Lipopolysaccharide biosynthesis in Pseudomonas aeruginosa
Subsystem of Pseudomonas_aeruginosa_W25637_SEED_model (liaochen1988/Source_code_for_Pseudomonas_Metabolomics_Paper), a genome-scale metabolic model of Pseudomonas aeruginosa. It holds 18 reactions and 14 genes.
The model file names no subsystems; reactions are grouped by the subsystem or pathway that their identifiers have in BiGG, VMH, KEGG or MetaCyc, so a group may be only a fragment of its pathway.

1. phosphoenolpyruvate D arabinose 5 phosphate C 1 carboxyvinyltransferase phosphate hydrolysing 2 carboxy 2 oxoethyl forming (rxn02331_c0), EC 2.5.1.55, 4.1.2.16
   H2O + Phosphoenolpyruvate + D-Arabinose5-phosphate → Phosphate + 3-Deoxy-D-manno-octulosonate8-phosphate  (cytosol_0)
   Genes: fig|287.6634.peg.1476

2. 3-Deoxy-D-manno-octulosonate-8-phosphate 8-phosphohydrolase (rxn02404_c0), EC 3.1.3.45
   H2O + 3-Deoxy-D-manno-octulosonate8-phosphate → Phosphate + KDO  (cytosol_0)
   Genes: fig|287.6634.peg.2931

3. CTP:3-deoxy-D-manno-octulosonate cytidylyltransferase (rxn02405_c0), EC 2.7.7.38
   CTP + KDO → PPi + H+ + CMP-KDO  (cytosol_0)
   Genes: fig|287.6634.peg.2201 or (fig|287.6634.peg.1461 or fig|287.6634.peg.5267)

4. CMP 3 deoxy D manno oct 2 ulosonate lipid IVA 3 deoxy D manno oct 2 ulosonate transferase (rxn03182_c0), EC 2.4.99.12
   CMP-KDO + Lipid IV(A) → H+ + CMP + KDO-lipid IV(A)  (cytosol_0)
   Genes: unknown gene

5. CMP 3 deoxy D manno oct 2 ulosonate KDO lipid IVA 3 deoxy D manno oct 2 ulosonate transferase (rxn03439_c0), EC 2.4.99.13
   KDO-lipid IV(A) + CMP-KDO → H+ + CMP + kdo2-lipid iva  (cytosol_0)
   Genes: unknown gene

6. Endotoxin Synthesis (lauroyl transferase) (rxn06865_c0), EC 2.3.1.-, 2.3.1.241
   kdo2-lipid iva + Dodecanoyl-ACP → Lauroyl-KDO2-lipid IV(A) + ACP  (cytosol_0)
   Genes: fig|287.6634.peg.11 or fig|287.6634.peg.1873

7. Endotoxin Synthesis (myristoyl transferase) (rxn06848_c0), EC 2.3.1.-
   Myristoyl-ACP + Lauroyl-KDO2-lipid IV(A) → kdo2-lipid a + ACP  (cytosol_0)
   Genes: unknown gene

8. 3 Hydroxytetradecanoly acyl carrier protein UDP N acetyl glucosamine 3 O 3 hydroxytetradecanoyltransferase (rxn06729_c0), EC 2.3.1.129
   UDP-N-acetylglucosamine + H+ + HMA → UDP-3-O-(beta-hydroxymyristoyl)-N-acetylglucosamine + ACP  (cytosol_0)
   Genes: fig|287.6634.peg.1468

9. UDP 3 O 3R 3 hydroxymyristoyl N acetylglucosamine amidohydrolase (rxn03146_c0), EC 3.5.1.108
   H2O + UDP-3-O-(beta-hydroxymyristoyl)-N-acetylglucosamine ⇌ Acetate + UDP-3-O-(beta-hydroxymyristoyl)-D-glucosamine  (cytosol_0)
   Genes: fig|287.6634.peg.2985

10. 3R 3 hydroxymyristoyl acyl carrier protein UDP 3 O 3R 3 hydroxymyristoyl alpha D glucosamine N acetyltransferase (rxn06723_c0), EC 2.3.1.191
   UDP-3-O-(beta-hydroxymyristoyl)-D-glucosamine + HMA → UDP-2,3-bis(3-hydroxytetradecanoyl)glucosamine + ACP  (cytosol_0)
   Genes: fig|287.6634.peg.1466

11. UDP 2 3 bis3 hydroxytetradecanoylglucosamine 2 3 bis 3 hydroxytetradecanoyl alpha D glucosaminyl 1 phosphate 2 3 bis3 hydroxytetradecanoyl glucosaminyltransferase (rxn03159_c0), EC 2.4.1.182
   UDP-2,3-bis(3-hydroxytetradecanoyl)glucosamine + Lipid X ⇌ UDP + Lipid A disaccharide  (cytosol_0)
   Genes: fig|287.6634.peg.1469

12. ATP 2 3 2 3 tetrakis3 hydroxytetradecanoyl D glucosaminyl beta D 1 6 glucosaminyl alpha phosphate 4 O phosphotransferase (rxn03181_c0), EC 2.7.1.130
   ATP + Lipid A disaccharide ⇌ ADP + H+ + Lipid IV(A)  (cytosol_0)
   Genes: fig|287.6634.peg.2199

13. UDP 2 3 bis3R 3 hydroxymyristoyl alpha D glucosamine 2 3 bis3R 3 hydroxymyristoyl beta D glucosaminyl 1 phosphate phosphohydrolase (rxn03130_c0), EC 3.6.1.54
   H2O + UDP-2,3-bis(3-hydroxytetradecanoyl)glucosamine → 2 H+ + UMP + Lipid X  (cytosol_0)
   Genes: fig|287.6634.peg.4409

14. D glycero beta D manno heptose 7 phosphate aldose ketose isomerase (rxn03917_c0), EC 5.3.1.28
   Sedoheptulose7-phosphate → D-Glycero-D-manno-heptose7-phosphate  (cytosol_0)
   Genes: unknown gene

15. ATP D glycero beta D manno heptose 7 phosphate 1 phosphotransferase (rxn03918_c0), EC 2.7.1.167
   ATP + D-Glycero-D-manno-heptose7-phosphate → H+ + D-Glycero-D-manno-heptose1-7-bisphosphate + ADP  (cytosol_0)
   Genes: unknown gene

16. D glycero beta D manno heptose 1 7 bisphosphate 7 phosphohydrolase (rxn03919_c0), EC 3.1.3.82
   D-Glycero-D-manno-heptose1-7-bisphosphate + H2O → Phosphate + D-Glycero-D-manno-heptose1-phosphate  (cytosol_0)
   Genes: unknown gene

17. ATP D glycero beta D manno heptose 1 phosphate adenylyltransferase (rxn03916_c0), EC 2.7.7.70
   D-Glycero-D-manno-heptose1-phosphate + ATP → ADP-D-glycero-D-manno-heptose + PPi  (cytosol_0)
   Genes: unknown gene

18. ADP-D-glycero-D-manno-heptose 6-epimerase (rxn03511_c0), EC 5.1.3.20
   ADP-D-glycero-D-manno-heptose ⇌ ADP-L-glycero-D-manno-heptose  (cytosol_0)
   Genes: fig|287.6634.peg.1767

Genes: fig|287.6634.peg.2199, fig|287.6634.peg.1476, fig|287.6634.peg.2931, fig|287.6634.peg.1469, fig|287.6634.peg.1466, fig|287.6634.peg.2985, fig|287.6634.peg.2201, fig|287.6634.peg.1461, fig|287.6634.peg.5267, fig|287.6634.peg.11, fig|287.6634.peg.1873, fig|287.6634.peg.1468, fig|287.6634.peg.4409, fig|287.6634.peg.1767